Glycolysis/gluconeogenesis in Acinetobacter baumannii Naval 78
Subsystem of AGORA2 Acinetobacter baumannii Naval 78, a genome-scale metabolic model of Acinetobacter baumannii Naval 78, version 2.01. It holds 25 reactions and 36 genes.

- Ethanol + NAD+ <-> Acetaldehyde + H+ + NADH in the cytosol. alcohol dehydrogenase (ethanol) (EC 1.1.1.1, 1.1.1.71), encoded by ACINNAV78_RS20115 or ACINNAV78_RS23750 or ACINNAV78_RS12005 or ACINNAV78_RS15040 or ACINNAV78_RS11650 or ACINNAV78_RS16155. Rhea 25293; KEGG R00754; MetaNetX MNXR95725.
- Acetaldehyde + H2O + NAD+ -> Acetate + 2 H+ + NADH in the cytosol. Aldehyde Dehydrogenase (Acetaldehyde, NAD) (EC 1.2.1.3, 1.2.1.5), encoded by ACINNAV78_RS20130 or ACINNAV78_RS16100 or ACINNAV78_RS15870 or ACINNAV78_RS05825 or ACINNAV78_RS18650 or ACINNAV78_RS05155 or ACINNAV78_RS22870. Rhea 25297; KEGG R00710; MetaNetX MNXR95749.
- Acetate + ATP + CoA -> Acetyl-CoA + AMP + Diphosphate in the cytosol. Acetyl Coenzyme A Synthetase (EC 6.2.1.1), encoded by ACINNAV78_RS22185. Rhea 23179; KEGG R00235; MetaNetX MNXR95413.
- S-Acetyldihydrolipoamide + CoA <-> Acetyl-CoA + dihydrolipoamide in the cytosol. pyruvate dehydrogenase (dihydrolipoamide) reversible (EC 2.3.1.12), encoded by ACINNAV78_RS22275 or ACINNAV78_RS15520. MetaNetX MNXR55828.
- dihydrolipoamide + NAD+ -> H+ + lipoamide + NADH in the cytosol. pyruvate dehydrogenase (dihydrolipoamide dehydrogenase) (EC 1.8.1.4), encoded by ACINNAV78_RS06655 or ACINNAV78_RS14955 or ACINNAV78_RS15515. MetaNetX MNXR55548.
- Acetaldehyde + Thiamine diphosphate <-> Hydroxy ethyl Thiamin diphosphate in the cytosol. Thiamin diphosphate carboxylase, encoded by ACINNAV78_RS15880. MetaNetX MNXR73687.
- D-Glyceraldehyde + H2O + NAD+ -> D-glycerate + 2 H+ + NADH in the cytosol. aldehyde dehydrogenase D glyceraldehyde NAD, encoded by ACINNAV78_RS05155 or ACINNAV78_RS22870 or ACINNAV78_RS18650 or ACINNAV78_RS20130 or ACINNAV78_RS05825 or ACINNAV78_RS16100 or ACINNAV78_RS15870.
- D-Glycerate 2-phosphate <-> H2O + Phosphoenolpyruvate in the cytosol. Enolase (EC 4.2.1.11), encoded by 903936.3.1257_3.peg. Rhea 10167; KEGG R00658; MetaNetX MNXR97932.
- ADP + H+ + Phosphoenolpyruvate -> ATP + Pyruvate in the cytosol. Pyruvate Kinase (EC 2.7.1.40), no gene assigned. Rhea 18160; KEGG R00200; MetaNetX MNXR103371.
- L-lactate + NAD+ <-> H+ + NADH + Pyruvate in the cytosol. L-Lactate Dehydrogenase (EC 1.1.1.27), encoded by ACINNAV78_RS08380. Rhea 23447; KEGG R00703; MetaNetX MNXR101040.
- ATP + H2O + Pyruvate -> AMP + 2 H+ + Phosphoenolpyruvate + phosphate in the cytosol. phosphoenolpyruvate synthase (EC 2.7.9.2), encoded by ACINNAV78_RS21065. MetaNetX MNXR4414.
- ATP + D-Fructose 1-phosphate -> ADP + D-Fructose 1,6-bisphosphate + H+ in the cytosol. fructose-1-phosphate kinase (EC 2.7.1.56), encoded by unknown gene and ACINNAV78_RS06790. MetaNetX MNXR2301.
- D-Fructose 1,6-bisphosphate <-> Dihydroxyacetone phosphate + Glyceraldehyde 3-phosphate in the cytosol. Fructose-Bisphosphate Aldolase (EC 4.1.2.13), encoded by 903936.3.598_5.peg. Rhea 14732; KEGG R01068; MetaNetX MNXR99459.
- Dihydroxyacetone phosphate <-> Glyceraldehyde 3-phosphate in the cytosol. Triose-Phosphate Isomerase (EC 5.3.1.1), encoded by 903936.3.2643_45.peg. KEGG R01015; MetaNetX MNXR104918.
- Glyceraldehyde 3-phosphate + NAD+ + phosphate <-> 3-Phospho-D-glyceroyl phosphate + H+ + NADH in the cytosol. Glyceraldehyde-3-Phosphate Dehydrogenase (EC 1.2.1.12, 1.2.1.59), encoded by 903936.3.2798_13.peg or 903936.3.774_11.peg. Rhea 10303; KEGG R01061; MetaNetX MNXR100040.
- Glyceraldehyde 3-phosphate + NADP+ + phosphate <-> 3-Phospho-D-glyceroyl phosphate + H+ + NADPH in the cytosol. D-Glyceraldehyde-3-phosphate:NADP+ oxidoreductase(phosphorylating) (EC 1.2.1.13, 1.2.1.59), encoded by 903936.3.2798_13.peg or 903936.3.865_15.peg. MetaNetX MNXR50925.
- 3-Phospho-D-glycerate + ATP <-> 3-Phospho-D-glyceroyl phosphate + ADP in the cytosol. Phosphoglycerate Kinase (EC 2.7.2.3), encoded by 903936.3.600_30.peg. Rhea 14804; KEGG R01512; MetaNetX MNXR102538.
- D-Fructose 1,6-bisphosphate + H2O -> D-Fructose 6-phosphate + phosphate in the cytosol. Fructose-Bisphosphatase (EC 3.1.3.11), encoded by 903936.3.926_8.peg. MetaNetX MNXR99465.
- beta-D-glucose 6-phosphate <-> D-Fructose 6-phosphate in the cytosol. beta-D-Glucose 6-phosphate ketol-isomerase (EC 5.3.1.9), encoded by ACINNAV78_RS08410. MetaNetX MNXR82946.
- D-Glucose 6-phosphate <-> D-Fructose 6-phosphate in the cytosol. Glucose-6-Phosphate Isomerase (EC 5.3.1.9), encoded by 903936.3.695_27.peg. MetaNetX MNXR102535.
- GTP + Oxaloacetate -> CO2 + GDP + Phosphoenolpyruvate in the cytosol. Phosphoenolpyruvate Carboxykinase (GTP) (EC 4.1.1.32), encoded by 903936.3.1000_21.peg. MetaNetX MNXR69652.
- ATP + D-Tagatose 6-phosphate -> ADP + H+ + D-Tagatose 1,6-biphosphate in the cytosol. Phosphofructokinase (EC 2.7.1.11), encoded by unknown gene and ACINNAV78_RS06790. MetaNetX MNXR4173.
- D-Glycerate 2-phosphate <-> 3-Phospho-D-glycerate in the cytosol. Phosphoglycerate Mutase (EC 5.4.2.1, 5.4.2.11, 5.4.2.12), encoded by 903936.3.1186_34.peg. Rhea 15904; KEGG R01518; MetaNetX MNXR102547.
- D-Glucose 1-phosphate <-> D-Glucose 6-phosphate in the cytosol. Phosphoglucomutase (EC 5.4.2.2, 5.4.2.5, 5.4.2.8), encoded by ACINNAV78_RS17785. KEGG R08639; MetaNetX MNXR102548.
- D-Glucose 6-phosphate <-> beta-D-glucose 6-phosphate in the cytosol. alpha-D-Glucose 6-phosphate ketol-isomerase (EC 5.3.1.9), encoded by ACINNAV78_RS08410. MetaNetX MNXR69084.

Genes: ACINNAV78_RS22185, ACINNAV78_RS20115, ACINNAV78_RS23750, ACINNAV78_RS12005, ACINNAV78_RS15040, ACINNAV78_RS11650, ACINNAV78_RS16155, ACINNAV78_RS20130, ACINNAV78_RS16100, ACINNAV78_RS15870, ACINNAV78_RS05825, ACINNAV78_RS18650, ACINNAV78_RS05155, ACINNAV78_RS22870, 903936.3.1257_3.peg, 903936.3.598_5.peg, 903936.3.926_8.peg, ACINNAV78_RS06790, ACINNAV78_RS08410, 903936.3.2798_13.peg, 903936.3.774_11.peg, 903936.3.865_15.peg, ACINNAV78_RS08380, ACINNAV78_RS22275, ACINNAV78_RS15520, ACINNAV78_RS06655, ACINNAV78_RS14955, ACINNAV78_RS15515, 903936.3.1000_21.peg, 903936.3.695_27.peg, 903936.3.600_30.peg, 903936.3.1186_34.peg, ACINNAV78_RS17785, ACINNAV78_RS21065, ACINNAV78_RS15880, 903936.3.2643_45.peg